KBase model GCF_000240075.2: Reactions with no subsystem (part 1 of 2)
Organism: Flavobacterium columnare ATCC 49512
173 reactions and 162 genes.

- ATP + CoA + fa6 -> PPi + AMP + fa6coa in the cytosol. FACOAL160(ISO) (EC 6.2.1.3), encoded by FCOL_RS00275.
- fa6coa + 1-isohexadecanoyl-sn-glycerol 3-phosphate -> CoA + H+ + 1,2-diisohexadecanoyl-sn-glycerol 3-phosphate in the cytosol. isohexadecanoyl-1-acylglycerol-3-phosphate O-acyltransferase (EC 2.3.1.51), encoded by FCOL_RS09765 and FCOL_RS10255.
- CTP + 1,2-diisohexadecanoyl-sn-glycerol 3-phosphate <-> PPi + H+ + CDP-1,2-diisohexadecanoylglycerol in the cytosol. isohexadecanoyl-phosphatidate cytidylyltransferase (EC 2.7.7.41), encoded by FCOL_RS02070.
- L-Serine + CDP-1,2-diisohexadecanoylglycerol -> CMP + 2 H+ + Diisohexadecanoylphosphatidylserine in the cytosol. isohexadecanoyl-CDPdiacylglycerol-serine O-phosphatidyltransferase (EC 2.7.8.8), encoded by FCOL_RS13020.
- 2 H+ + Diisohexadecanoylphosphatidylserine <-> CO2 + Diisohexadecanoylphosphatidylethanolamine in the cytosol. isohexadecanoyl-phosphatidylserine decarboxylase (EC 4.1.1.65), encoded by FCOL_RS02075.
- ATP + 1,2-Diisohexadecanoyl-sn-glycerol <-> ADP + 1,2-diisohexadecanoyl-sn-glycerol 3-phosphate in the cytosol. isohexadecanoyl-Diacylglycerol kinase (EC 2.7.1.107), encoded by FCOL_RS02800.
- CoA + 2 H+ + 14-methyl-pentadecanoyl-ACP <-> fa6coa + ACP in the cytosol. 14-methyl-pentadecanoyl-ACP:[acyl-carrier-protein] transferase (EC 2.3.1.0), encoded by FCOL_RS03160.
- CoA + Myristoyl-ACP <-> Myristoyl-CoA + ACP in the cytosol. [Acyl-carrier-protein] acetyltransferase, encoded by FCOL_RS03160.
- H+ + Myristoyl-CoA + 1-tetradecanoyl-sn-glycerol 3-phosphate -> CoA + 1,2-ditetradecanoyl-sn-glycerol 3-phosphate in the cytosol. myristoyl-1-acylglycerol-3-phosphate O-acyltransferase (EC 2.3.1.51), encoded by FCOL_RS09765 and FCOL_RS10255.
- CoA + H+ + Octodecanoyl-ACP <-> strcoa + ACP in the cytosol. stearyl-ACP:[acyl-carrier-protein] transferase (EC 2.3.1.3), encoded by FCOL_RS03160.
- H+ + strcoa + 1-octadecanoyl-sn-glycerol 3-phosphate -> CoA + 1,2-dioctadecanoyl-sn-glycerol 3-phosphate in the cytosol. stearoyl-1-acylglycerol-3-phosphate O-acyltransferase (EC 2.3.1.51), encoded by FCOL_RS09765 and FCOL_RS10255.
- CoA + 2 H+ + 13-methyl-tetra-decanoyl-ACP <-> fa3coa + ACP in the cytosol. 13-methyl-tetra-decanoyl-ACP:[acyl-carrier-protein] transferase (EC 2.3.1.0), encoded by FCOL_RS03160.
- fa3coa + 1-isopentadecanoyl-sn-glycerol 3-phosphate -> CoA + H+ + 1,2-diisopentadecanoyl-sn-glycerol 3-phosphate in the cytosol. isopentadecanoyl-1-acylglycerol-3-phosphate O-acyltransferase (EC 2.3.1.51), encoded by FCOL_RS09765 and FCOL_RS10255.
- ATP + 1,2-Diisopentadecanoyl-sn-glycerol <-> ADP + 1,2-diisopentadecanoyl-sn-glycerol 3-phosphate in the cytosol. isopentadecanoyl-Diacylglycerol kinase (EC 2.7.1.107), encoded by FCOL_RS02800.
- CTP + 1,2-diisopentadecanoyl-sn-glycerol 3-phosphate <-> PPi + H+ + CDP-1,2-diisopentadecanoylglycerol in the cytosol. isopentadecanoyl-phosphatidate cytidylyltransferase (EC 2.7.7.41), encoded by FCOL_RS02070.
- L-Serine + CDP-1,2-diisopentadecanoylglycerol -> CMP + 2 H+ + Diisopentadecanoylphosphatidylserine in the cytosol. isopentadecanoyl-CDPdiacylglycerol-serine O-phosphatidyltransferase (EC 2.7.8.8), encoded by FCOL_RS13020.
- 2 H+ + Diisopentadecanoylphosphatidylserine <-> CO2 + Diisopentadecanoylphosphatidylethanolamine in the cytosol. isopentadecanoyl-phosphatidylserine decarboxylase (EC 4.1.1.65), encoded by FCOL_RS02075.
- 2-Methylbutyryl-CoA + ACP <-> CoA + H+ + 2-methylbutyryl-ACP in the cytosol. 2-methylbutanoyl-CoA:[acyl-carrier-protein] transferase (EC 2.3.1.0), encoded by FCOL_RS03160.
- Malonyl-acyl-carrierprotein- + 2-methylbutyryl-ACP -> CO2 + ACP + 4-methyl-3-oxo-hexanoyl-ACP in the cytosol. 4-methyl-3-oxo-hexanoyl-ACP:malonyl-[acyl-carrier-protein] C-acyltransferase (decarboxylating) (EC 2.3.1.0), encoded by FCOL_RS11730 and FCOL_RS12145 and FCOL_RS13505 and FCOL_RS08375 and FCOL_RS12130 and FCOL_RS06365 and FCOL_RS13155.
- Isobutyryl-CoA + ACP <-> CoA + H+ + isobutyryl-ACP in the cytosol. 2-methylpropionyl-CoA:[acyl-carrier-protein] transferase (EC 2.3.1.0), encoded by FCOL_RS03160.
- Malonyl-acyl-carrierprotein- + isobutyryl-ACP -> CO2 + ACP + 4-methyl-3-oxo-pentanoyl-ACP in the cytosol. 2-methylpropionyl-ACP:malonyl-[acyl-carrier-protein] C-acyltransferase (decarboxylating) (EC 2.3.1.0), encoded by FCOL_RS13155 and FCOL_RS11730 and FCOL_RS12145 and FCOL_RS13505 and FCOL_RS12130 and FCOL_RS06365 and FCOL_RS08375.
- CoA + 2 H+ + 14-methyl-hexa-decanoyl-ACP <-> fa12coa + ACP in the cytosol. 14-methyl-hexa-decanoyl-ACP:[acyl-carrier-protein] transferase (EC 2.3.1.0), encoded by FCOL_RS03160.
- fa12coa + 1-anteisoheptadecanoyl-sn-glycerol 3-phosphate -> CoA + H+ + 1,2-dianteisoheptadecanoyl-sn-glycerol 3-phosphate in the cytosol. anteisoheptadecanoyl-1-acylglycerol-3-phosphate O-acyltransferase (EC 2.3.1.51), encoded by FCOL_RS09765 and FCOL_RS10255.
- ATP + 1,2-Dianteisoheptadecanoyl-sn-glycerol <-> ADP + 1,2-dianteisoheptadecanoyl-sn-glycerol 3-phosphate in the cytosol. anteisoheptadecanoyl-Diacylglycerol kinase (EC 2.7.1.107), encoded by FCOL_RS02800.
- CTP + 1,2-dianteisoheptadecanoyl-sn-glycerol 3-phosphate <-> PPi + H+ + CDP-1,2-dianteisoheptadecanoylglycerol in the cytosol. anteisoheptadecanoyl-phosphatidate cytidylyltransferase (EC 2.7.7.41), encoded by FCOL_RS02070.
- L-Serine + CDP-1,2-dianteisoheptadecanoylglycerol -> CMP + 2 H+ + Dianteisoheptadecanoylphosphatidylserine in the cytosol. anteisoheptadecanoyl-CDPdiacylglycerol-serine O-phosphatidyltransferase (EC 2.7.8.8), encoded by FCOL_RS13020.
- 2 H+ + Dianteisoheptadecanoylphosphatidylserine <-> CO2 + Dianteisoheptadecanoylphosphatidylethanolamine in the cytosol. anteisoheptadecanoyl-phosphatidylserine decarboxylase (EC 4.1.1.65), encoded by FCOL_RS02075.
- 35.5403 H2O + 40.1102 ATP + 0.00309647 NAD + 0.00309647 NADP + 0.00309647 CoA + 0.00309647 FAD + 0.00309647 Pyridoxal phosphate + 0.00309647 S-Adenosyl-L-methionine + 0.219088 L-Glutamate + 0.00309647 Heme + 0.00309647 Mn2+ + 0.50987 Glycine + 0.00309647 Zn2+ + 0.427934 L-Alanine + 0.135407 GTP + 0.285438 L-Lysine + 0.200831 L-Aspartate + 0.00309647 GSH + 0.00309647 Sulfate + 0.246697 L-Arginine + 0.0841036 CTP + 0.219088 L-Glutamine + 0.179456 L-Serine + 0.00309647 TPP + 0.00309647 Cu2+ + 0.127801 L-Methionine + 0.0908319 UTP + 0.00309647 Ca2+ + 0.0472019 L-Tryptophan + 0.154519 L-Phenylalanine + 0.120677 L-Tyrosine + 0.0761465 L-Cysteine + 0.00309647 Tetrahydrofolate + 0.00309647 Cl- + 0.375389 L-Leucine + 0.0219525 dATP + 0.00309647 Putrescine + 0.0792636 L-Histidine + 0.184355 L-Proline + 0.200831 L-Asparagine + 0.00309647 Co2+ + 0.352233 L-Valine + 0.211073 L-Threonine + 0.00309647 Calomide + 0.00309647 10-Formyltetrahydrofolate + 0.00309647 K+ + 0.00309647 Riboflavin + 0.010095 dGTP + 0.00309647 Mg + 0.00309647 Spermidine + 0.241799 L-Isoleucine + 0.00309647 5-Methyltetrahydrofolate + 0.010095 dCTP + 0.0219525 TTP + 0.00309647 Siroheme + 0.0250106 Bactoprenyl diphosphate + 0.00309647 Fe2+ + 0.00309647 fe3 + 0.00309647 ACP + 0.00309647 2-Demethylmenaquinone 8 + 0.0250106 core oligosaccharide lipid A + 0.00309647 Menaquinone 8 + 0.010648 phosphatidylethanolamine dioctadecanoyl + 0.010648 Phosphatidylglycerol dioctadecanoyl + 0.00309647 Ubiquinone-8 + 0.0250106 Peptidoglycan polymer (n subunits) + 0.010648 Diisoheptadecanoylphosphatidylethanolamine + 0.010648 Dianteisoheptadecanoylphosphatidylethanolamine + 0.010648 Diisoheptadecanoylphosphatidylglycerol + 0.010648 Dianteisoheptadecanoylphosphatidylglycerol + 0.010648 Stearoylcardiolipin (B. subtilis) + 0.010648 Isoheptadecanoylcardiolipin (B. subtilis) + 0.010648 Anteisoheptadecanoylcardiolipin (B. subtilis) + Protein biosynthesis + DNA replication + RNA transcription -> 40 ADP + 39.9969 Phosphate + 0.484613 PPi + 40 H+ + 0.00309647 Dimethylbenzimidazole + 0.00309647 Cobinamide + Biomass + 0.00309647 apo-ACP + 0.0250106 Peptidoglycan polymer (n-1 subunits) in the cytosol. GramNegativeBiomass auto biomass, no gene assigned.
- Undecaprenyl-diphospho-N-acetylmuramoyl--N-acetylglucosamine-L-ala-D-glu-meso-2-6-diaminopimeloyl-D-ala-D-ala + Peptidoglycan polymer (n-1 subunits) <-> Bactoprenyl diphosphate + Peptidoglycan polymer (n subunits) in the cytosol. Peptidoglycan subunit synthesis, encoded by FCOL_RS11715.
- Glycerol-3-phosphate + CDP-1,2-dianteisoheptadecanoylglycerol -> CMP + Dianteisoheptadecanoylphosphatidylglycerophosphate in the cytosol. anteisoheptadecanoyl-CDPdiacylglycerol:sn-glycerol-3-phosphate 3-phosphatidyltransferase (EC 2.7.8.5), no gene assigned.
- H2O + Dianteisoheptadecanoylphosphatidylglycerophosphate -> Phosphate + H+ + Dianteisoheptadecanoylphosphatidylglycerol in the cytosol. anteisoheptadecanoyl-Phosphatidylglycerophosphate phosphohydrolase (EC 3.1.3.27), no gene assigned.
- 2 Dianteisoheptadecanoylphosphatidylglycerol -> Glycerol + Anteisoheptadecanoylcardiolipin (B. subtilis) in the cytosol. anteisoheptadecanoyl-cardiolipin synthase, no gene assigned.
- Glycerol-3-phosphate + fa12coa -> CoA + 1-anteisoheptadecanoyl-sn-glycerol 3-phosphate in the cytosol. anteisoheptadecanoyl-glycerol-3-phosphate O-acyltransferase (EC 2.3.1.15), no gene assigned.
- CoA + 2 H+ + 12-methyl-tetra-decanoyl-ACP <-> fa4coa + ACP in the cytosol. 12-methyl-tetra-decanoyl-ACP:[acyl-carrier-protein] transferase (EC 2.3.1.0), encoded by FCOL_RS03160.
- fa4coa + 1-anteisopentadecanoyl-sn-glycerol 3-phosphate -> CoA + H+ + 1,2-dianteisopentadecanoyl-sn-glycerol 3-phosphate in the cytosol. anteisopentadecanoyl-1-acylglycerol-3-phosphate O-acyltransferase (EC 2.3.1.51), encoded by FCOL_RS09765 and FCOL_RS10255.
- CTP + 1,2-dianteisopentadecanoyl-sn-glycerol 3-phosphate <-> PPi + H+ + CDP-1,2-dianteisopentadecanoylglycerol in the cytosol. anteisopentadecanoyl-phosphatidate cytidylyltransferase (EC 2.7.7.41), encoded by FCOL_RS02070.
- L-Serine + CDP-1,2-dianteisopentadecanoylglycerol -> CMP + 2 H+ + Dianteisopentadecanoylphosphatidylserine in the cytosol. anteisopentadecanoyl-CDPdiacylglycerol-serine O-phosphatidyltransferase (EC 2.7.8.8), encoded by FCOL_RS13020.
- 2 H+ + Dianteisopentadecanoylphosphatidylserine <-> CO2 + Dianteisopentadecanoylphosphatidylethanolamine in the cytosol. anteisopentadecanoyl-phosphatidylserine decarboxylase (EC 4.1.1.65), encoded by FCOL_RS02075.
- ATP + 1,2-Dianteisopentadecanoyl-sn-glycerol <-> ADP + 1,2-dianteisopentadecanoyl-sn-glycerol 3-phosphate in the cytosol. anteisopentadecanoyl-Diacylglycerol kinase (EC 2.7.1.107), encoded by FCOL_RS02800.
- CoA + 2 H+ + 12-methyl-tridecanoyl-ACP <-> fa1coa + ACP in the cytosol. 12-methyl-tridecanoyl-ACP:[acyl-carrier-protein] transferase (EC 2.3.1.0), encoded by FCOL_RS03160.
- fa1coa + 1-isotetradecanoyl-sn-glycerol 3-phosphate -> CoA + H+ + 1,2-diisotetradecanoyl-sn-glycerol 3-phosphate in the cytosol. isotetradecanoyl-1-acylglycerol-3-phosphate O-acyltransferase (EC 2.3.1.51), encoded by FCOL_RS09765 and FCOL_RS10255.
- CTP + 1,2-diisotetradecanoyl-sn-glycerol 3-phosphate <-> PPi + H+ + CDP-1,2-diisotetradecanoylglycerol in the cytosol. isotetradecanoyl-phosphatidate cytidylyltransferase (EC 2.7.7.41), encoded by FCOL_RS02070.
- L-Serine + CDP-1,2-diisotetradecanoylglycerol -> CMP + 2 H+ + Diisotetradecanoylphosphatidylserine in the cytosol. isotetradecanoyl-CDPdiacylglycerol-serine O-phosphatidyltransferase (EC 2.7.8.8), encoded by FCOL_RS13020.
- 2 H+ + Diisotetradecanoylphosphatidylserine <-> CO2 + Diisotetradecanoylphosphatidylethanolamine in the cytosol. isotetradecanoyl-phosphatidylserine decarboxylase (EC 4.1.1.65), encoded by FCOL_RS02075.
- ATP + 1,2-Diisotetradecanoyl-sn-glycerol <-> ADP + 1,2-diisotetradecanoyl-sn-glycerol 3-phosphate in the cytosol. isotetradecanoyl-Diacylglycerol kinase (EC 2.7.1.107), encoded by FCOL_RS02800.
- CoA + 2 H+ + 15-methyl-hexa-decanoyl-ACP <-> fa11coa + ACP in the cytosol. 15-methyl-hexa-decanoyl-ACP:[acyl-carrier-protein] transferase (EC 2.3.1.0), encoded by FCOL_RS03160.
- fa11coa + 1-isoheptadecanoyl-sn-glycerol 3-phosphate -> CoA + H+ + 1,2-diisoheptadecanoyl-sn-glycerol 3-phosphate in the cytosol. isoheptadecanoyl-1-acylglycerol-3-phosphate O-acyltransferase (EC 2.3.1.51), encoded by FCOL_RS09765 and FCOL_RS10255.
- ATP + 1,2-Diisoheptadecanoyl-sn-glycerol <-> ADP + 1,2-diisoheptadecanoyl-sn-glycerol 3-phosphate in the cytosol. isoheptadecanoyl-Diacylglycerol kinase (EC 2.7.1.107), encoded by FCOL_RS02800.
- CTP + 1,2-diisoheptadecanoyl-sn-glycerol 3-phosphate <-> PPi + H+ + CDP-1,2-diisoheptadecanoylglycerol in the cytosol. isoheptadecanoyl-phosphatidate cytidylyltransferase (EC 2.7.7.41), encoded by FCOL_RS02070.
- L-Serine + CDP-1,2-diisoheptadecanoylglycerol -> CMP + 2 H+ + Diisoheptadecanoylphosphatidylserine in the cytosol. isoheptadecanoyl-CDPdiacylglycerol-serine O-phosphatidyltransferase (EC 2.7.8.8), encoded by FCOL_RS13020.
- 2 H+ + Diisoheptadecanoylphosphatidylserine <-> CO2 + Diisoheptadecanoylphosphatidylethanolamine in the cytosol. isoheptadecanoyl-phosphatidylserine decarboxylase (EC 4.1.1.65), encoded by FCOL_RS02075.
- Glycerol-3-phosphate + CDP-1,2-diisoheptadecanoylglycerol -> CMP + Diisoheptadecanoylphosphatidylglycerophosphate in the cytosol. isoheptadecanoyl-CDPdiacylglycerol:sn-glycerol-3-phosphate 3-phosphatidyltransferase (EC 2.7.8.5), no gene assigned.
- H2O + Diisoheptadecanoylphosphatidylglycerophosphate -> Phosphate + H+ + Diisoheptadecanoylphosphatidylglycerol in the cytosol. isoheptadecanoyl-Phosphatidylglycerophosphate phosphohydrolase (EC 3.1.3.27), no gene assigned.
- 2 Diisoheptadecanoylphosphatidylglycerol -> Glycerol + Isoheptadecanoylcardiolipin (B. subtilis) in the cytosol. isoheptadecanoyl-cardiolipin synthase, no gene assigned.
- Glycerol-3-phosphate + fa11coa -> CoA + 1-isoheptadecanoyl-sn-glycerol 3-phosphate in the cytosol. isoheptadecanoyl-glycerol-3-phosphate O-acyltransferase (EC 2.3.1.15), no gene assigned.
- Isovaleryl-CoA + ACP <-> CoA + H+ + isovaleryl-ACP in the cytosol. 3-methylbutanoyl-CoA:[acyl-carrier-protein] transferase (EC 2.3.1.0), encoded by FCOL_RS03160.
- Malonyl-acyl-carrierprotein- + isovaleryl-ACP -> CO2 + ACP + 5-methyl-3-oxo-hexanoyl-ACP in the cytosol. 3-methylbutanoyl-ACP:malonyl-[acyl-carrier-protein] C-acyltransferase (decarboxylating) (EC 2.3.1.0), encoded by FCOL_RS13155 and FCOL_RS11730 and FCOL_RS12145 and FCOL_RS13505 and FCOL_RS12130 and FCOL_RS06365 and FCOL_RS08375.
- NADPH + H+ + 5-methyl-3-oxo-hexanoyl-ACP <-> NADP + 5-methyl-3-hydroxy-hexanoyl-ACP in the cytosol. 5-methyl-3-oxo-hexanoyl-ACP:NADP+ oxidoreductase (EC 1.1.1.0), encoded by FCOL_RS12140 and FCOL_RS12210 and FCOL_RS09920 and FCOL_RS12125 and FCOL_RS02390 and FCOL_RS07605.
- 5-methyl-3-hydroxy-hexanoyl-ACP -> H2O + 5-methyl-trans-hex-2-enoyl-ACP in the cytosol. 5-methyl-3-hydroxy-hexanoyl-ACP hydro-lyase (EC 4.2.1.0), no gene assigned.
- NADH + H+ + 5-methyl-trans-hex-2-enoyl-ACP -> NAD + 5-methyl-hexanoyl-ACP in the cytosol. 5-methyl-trans-hex-2-enoyl-ACP:NAD+ oxidoreductase (A-specific) (EC 1.3.1.0), no gene assigned.
- Malonyl-acyl-carrierprotein- + 5-methyl-hexanoyl-ACP -> CO2 + ACP + 7-methyl-3-oxo-octanoyl-ACP in the cytosol. 5-methyl-hexanoyl-ACP:malonyl-[acyl-carrier-protein] C-acyltransferase (decarboxylating) (EC 2.3.1.0), encoded by FCOL_RS11730 and FCOL_RS12145 and FCOL_RS13505 and FCOL_RS08375 and FCOL_RS12130 and FCOL_RS06365 and FCOL_RS13155.
- NADPH + H+ + 7-methyl-3-oxo-octanoyl-ACP <-> NADP + 7-methyl-3-hydroxy-octanoyl-ACP in the cytosol. 7-methyl-3-oxo-octanoyl-ACP:NADP+ oxidoreductase (EC 1.1.1.0), encoded by FCOL_RS12140 and FCOL_RS12210 and FCOL_RS09920 and FCOL_RS12125 and FCOL_RS02390 and FCOL_RS07605.
- 7-methyl-3-hydroxy-octanoyl-ACP -> H2O + 7-methyl-trans-oct-2-enoyl-ACP in the cytosol. 7-methyl-3-hydroxy-octanoyl-ACP hydro-lyase (EC 4.2.1.0), no gene assigned.
- NADH + H+ + 7-methyl-trans-oct-2-enoyl-ACP -> NAD + 7-methyl-octanoyl-ACP in the cytosol. 7-methyl-trans-oct-2-enoyl-ACP:NAD+ oxidoreductase (A-specific) (EC 1.3.1.0), no gene assigned.
- Malonyl-acyl-carrierprotein- + 7-methyl-octanoyl-ACP -> CO2 + ACP + 9-methyl-3-oxo-decanoyl-ACP in the cytosol. 7-methyl-octanoyl-ACP:malonyl-[acyl-carrier-protein] C-acyltransferase (decarboxylating) (EC 2.3.1.0), encoded by FCOL_RS11730 and FCOL_RS12145 and FCOL_RS13505 and FCOL_RS08375 and FCOL_RS12130 and FCOL_RS06365 and FCOL_RS13155.
- NADPH + H+ + 9-methyl-3-oxo-decanoyl-ACP <-> NADP + 9-methyl-3-hydroxy-decanoyl-ACP in the cytosol. 9-methyl-3-oxo-decanoyl-ACP:NADP+ oxidoreductase (EC 1.1.1.0), encoded by FCOL_RS12140 and FCOL_RS12210 and FCOL_RS09920 and FCOL_RS12125 and FCOL_RS02390 and FCOL_RS07605.
- 9-methyl-3-hydroxy-decanoyl-ACP -> H2O + 9-methyl-trans-dec-2-enoyl-ACP in the cytosol. 9-methyl-3-hydroxy-decanoyl-ACP hydro-lyase (EC 4.2.1.0), no gene assigned.
- NADH + H+ + 9-methyl-trans-dec-2-enoyl-ACP -> NAD + 9-methyl-decanoyl-ACP in the cytosol. 9-methyl-trans-dec-2-enoyl-ACP:NAD+ oxidoreductase (A-specific) (EC 1.3.1.0), no gene assigned.
- Malonyl-acyl-carrierprotein- + 9-methyl-decanoyl-ACP -> CO2 + ACP + 11-methyl-3-oxo-dodecanoyl-ACP in the cytosol. 9-methyl-decanoyl-ACP:malonyl-[acyl-carrier-protein] C-acyltransferase (decarboxylating) (EC 2.3.1.0), encoded by FCOL_RS11730 and FCOL_RS12145 and FCOL_RS13505 and FCOL_RS08375 and FCOL_RS12130 and FCOL_RS06365 and FCOL_RS13155.
- NADPH + H+ + 11-methyl-3-oxo-dodecanoyl-ACP <-> NADP + 11-methyl-3-hydroxy-dodecanoyl-ACP in the cytosol. 11-methyl-3-oxo-dodecanoyl-ACP:NADP+ oxidoreductase (EC 1.1.1.0), encoded by FCOL_RS12140 and FCOL_RS12210 and FCOL_RS09920 and FCOL_RS12125 and FCOL_RS02390 and FCOL_RS07605.
- 11-methyl-3-hydroxy-dodecanoyl-ACP -> H2O + 11-methyl-trans-dodec-2-enoyl-ACP in the cytosol. 11-methyl-3-hydroxy-dodecanoyl-ACP hydro-lyase (EC 4.2.1.0), no gene assigned.
- NADH + H+ + 11-methyl-trans-dodec-2-enoyl-ACP -> NAD + 11-methyl-dodecanoyl-ACP in the cytosol. 11-methyl-trans-dodec-2-enoyl-ACP:NAD+ oxidoreductase (A-specific) (EC 1.3.1.0), no gene assigned.
- Malonyl-acyl-carrierprotein- + 11-methyl-dodecanoyl-ACP -> CO2 + ACP + 13-methyl-3-oxo-tetra-decanoyl-ACP in the cytosol. 11-methyl-dodecanoyl-ACP:malonyl-[acyl-carrier-protein] C-acyltransferase (decarboxylating) (EC 2.3.1.0), encoded by FCOL_RS11730 and FCOL_RS12145 and FCOL_RS13505 and FCOL_RS08375 and FCOL_RS12130 and FCOL_RS06365 and FCOL_RS13155.
- NADPH + H+ + 13-methyl-3-oxo-tetra-decanoyl-ACP <-> NADP + 13-methyl-3-hydroxy-tetra-decanoyl-ACP in the cytosol. 13-methyl-3-oxo-tetra-decanoyl-ACP:NADP+ oxidoreductase (EC 1.1.1.0), encoded by FCOL_RS12140 and FCOL_RS12210 and FCOL_RS09920 and FCOL_RS12125 and FCOL_RS02390 and FCOL_RS07605.
- 13-methyl-3-hydroxy-tetra-decanoyl-ACP -> H2O + 13-methyl-trans-tetra-dec-2-enoyl-ACP in the cytosol. 13-methyl-3-hydroxy-tetra-decanoyl-ACP hydro-lyase (EC 4.2.1.0), no gene assigned.
- NADH + H+ + 13-methyl-trans-tetra-dec-2-enoyl-ACP -> NAD + 13-methyl-tetra-decanoyl-ACP in the cytosol. 13-methyl-trans-tetra-dec-2-enoyl-ACP:NAD+ oxidoreductase (A-specific) (EC 1.3.1.0), no gene assigned.
- Malonyl-acyl-carrierprotein- + 13-methyl-tetra-decanoyl-ACP -> CO2 + ACP + 15-methyl-3-oxo-hexa-decanoyl-ACP in the cytosol. 13-methyl-tetra-decanoyl-ACP:malonyl-[acyl-carrier-protein] C-acyltransferase (decarboxylating) (EC 2.3.1.0), encoded by FCOL_RS11730 and FCOL_RS12145 and FCOL_RS13505 and FCOL_RS08375 and FCOL_RS12130 and FCOL_RS06365 and FCOL_RS13155.
- NADPH + H+ + 15-methyl-3-oxo-hexa-decanoyl-ACP <-> NADP + 15-methyl-3-hydroxy-hexa-decanoyl-ACP in the cytosol. 15-methyl-3-oxo-hexa-decanoyl-ACP:NADP+ oxidoreductase (EC 1.1.1.0), encoded by FCOL_RS12140 and FCOL_RS12210 and FCOL_RS09920 and FCOL_RS12125 and FCOL_RS02390 and FCOL_RS07605.
- 15-methyl-3-hydroxy-hexa-decanoyl-ACP -> H2O + 15-methyl-trans-hexa-dec-2-enoyl-ACP in the cytosol. 15-methyl-3-hydroxy-hexa-decanoyl-ACP hydro-lyase (EC 4.2.1.0), no gene assigned.
- NADH + H+ + 15-methyl-trans-hexa-dec-2-enoyl-ACP -> NAD + 15-methyl-hexa-decanoyl-ACP in the cytosol. 15-methyl-trans-hexa-dec-2-enoyl-ACP:NAD+ oxidoreductase (A-specific) (EC 1.3.1.0), no gene assigned.